Fatty acid metabolism - Anguilla rostrata (American eel) (part 1 of 2)
KEGG pathway arot01212
Organism: Anguilla rostrata (American eel) (Eukaryotes > Animals > Fishes > other Teleostei)
Derived from the reference map by orthology, which does not show that the pathway is active here.
Class: Pathway map

Fatty acid biosynthesis, elongation (module M00083, complete in this genome):
(1) Acetyl-[acyl-carrier protein] + Malonyl-[acyl-carrier protein] => Acetoacetyl-[acp]. Acetyl-[acyl-carrier protein] + Malonyl-[acyl-carrier protein] <=> Acetoacetyl-[acp] + CO2 + Acyl-carrier protein (R04355, EC 2.3.1.179, 2.3.1.85). Catalysed by fatty acid synthase, animal type: fasn (135248447); 3-oxoacyl-[acyl-carrier-protein] synthase II: oxsm (135262273).
(2) Acetoacetyl-[acp] => (3R)-3-Hydroxybutanoyl-[acyl-carrier protein]. (3R)-3-Hydroxybutanoyl-[acyl-carrier protein] + NADP+ <=> Acetoacetyl-[acp] + NADPH + H+ (R04533, EC 2.3.1.85, 1.1.1.-). Catalysed by fatty acid synthase, animal type: fasn; carbonyl reductase 4 / 3-oxoacyl-[acyl-carrier protein] reductase beta subunit: cbr4 (135254015).
(3) (3R)-3-Hydroxybutanoyl-[acyl-carrier protein] => But-2-enoyl-[acyl-carrier protein]. (3R)-3-Hydroxybutanoyl-[acyl-carrier protein] <=> But-2-enoyl-[acyl-carrier protein] + H2O (R04428, EC 2.3.1.85, 4.2.1.-). Catalysed by fatty acid synthase, animal type: fasn; 3-hydroxyacyl-thioester dehydratase, animal type: 135235131.
(4) But-2-enoyl-[acyl-carrier protein] => Butyryl-[acp]. Butyryl-[acp] + NADP+ <=> But-2-enoyl-[acyl-carrier protein] + NADPH + H+ (R04430, EC 2.3.1.85, 1.3.1.-). Catalysed by fatty acid synthase, animal type: fasn; mitochondrial enoyl-[acyl-carrier protein] reductase / trans-2-enoyl-CoA reductase: 135257400, mecr (135259650).
(5) Butyryl-[acp] + Malonyl-[acyl-carrier protein] => 3-Oxohexanoyl-[acp]. Butyryl-[acp] + Malonyl-[acyl-carrier protein] <=> 3-Oxohexanoyl-[acp] + CO2 + Acyl-carrier protein (R04952, EC 2.3.1.179, 2.3.1.85). Catalysed by fatty acid synthase, animal type: fasn; 3-oxoacyl-[acyl-carrier-protein] synthase II: oxsm.
(6) 3-Oxohexanoyl-[acp] => (3R)-3-Hydroxyhexanoyl-[acyl-carrier protein]. (3R)-3-Hydroxyhexanoyl-[acyl-carrier protein] + NADP+ <=> 3-Oxohexanoyl-[acp] + NADPH + H+ (R04953, EC 2.3.1.85, 1.1.1.-). Catalysed by fatty acid synthase, animal type: fasn; carbonyl reductase 4 / 3-oxoacyl-[acyl-carrier protein] reductase beta subunit: cbr4.
(7) (3R)-3-Hydroxyhexanoyl-[acyl-carrier protein] => trans-Hex-2-enoyl-[acp]. (3R)-3-Hydroxyhexanoyl-[acyl-carrier protein] <=> trans-Hex-2-enoyl-[acp] + H2O (R04954, EC 2.3.1.85, 4.2.1.-). Catalysed by fatty acid synthase, animal type: fasn; 3-hydroxyacyl-thioester dehydratase, animal type: 135235131.
(8) trans-Hex-2-enoyl-[acp] => Hexanoyl-[acp]. Hexanoyl-[acp] + NADP+ <=> trans-Hex-2-enoyl-[acp] + NADPH + H+ (R04956, EC 2.3.1.85, 1.3.1.-). Catalysed by fatty acid synthase, animal type: fasn; mitochondrial enoyl-[acyl-carrier protein] reductase / trans-2-enoyl-CoA reductase: 135257400, mecr.
(9) Hexanoyl-[acp] + Malonyl-[acyl-carrier protein] => 3-Oxooctanoyl-[acp]. Hexanoyl-[acp] + Malonyl-[acyl-carrier protein] <=> 3-Oxooctanoyl-[acp] + CO2 + Acyl-carrier protein (R04957, EC 2.3.1.179, 2.3.1.85). Catalysed by fatty acid synthase, animal type: fasn; 3-oxoacyl-[acyl-carrier-protein] synthase II: oxsm.
(10) 3-Oxooctanoyl-[acp] => (3R)-3-Hydroxyoctanoyl-[acyl-carrier protein]. (3R)-3-Hydroxyoctanoyl-[acyl-carrier protein] + NADP+ <=> 3-Oxooctanoyl-[acp] + NADPH + H+ (R04536, EC 2.3.1.85, 1.1.1.-). Catalysed by fatty acid synthase, animal type: fasn; carbonyl reductase 4 / 3-oxoacyl-[acyl-carrier protein] reductase beta subunit: cbr4.
(11) (3R)-3-Hydroxyoctanoyl-[acyl-carrier protein] => trans-Oct-2-enoyl-[acp]. (3R)-3-Hydroxyoctanoyl-[acyl-carrier protein] <=> trans-Oct-2-enoyl-[acp] + H2O (R04537, EC 2.3.1.85, 4.2.1.-). Catalysed by fatty acid synthase, animal type: fasn; 3-hydroxyacyl-thioester dehydratase, animal type: 135235131.
(12) trans-Oct-2-enoyl-[acp] => Octanoyl-[acp]. Octanoyl-[acp] + NADP+ <=> trans-Oct-2-enoyl-[acp] + NADPH + H+ (R04959, EC 2.3.1.85, 1.3.1.-). Catalysed by fatty acid synthase, animal type: fasn; mitochondrial enoyl-[acyl-carrier protein] reductase / trans-2-enoyl-CoA reductase: 135257400, mecr.
(13) Octanoyl-[acp] + Malonyl-[acyl-carrier protein] => 3-Oxodecanoyl-[acp]. Octanoyl-[acp] + Malonyl-[acyl-carrier protein] <=> 3-Oxodecanoyl-[acp] + CO2 + Acyl-carrier protein (R04960, EC 2.3.1.179, 2.3.1.85). Catalysed by fatty acid synthase, animal type: fasn; 3-oxoacyl-[acyl-carrier-protein] synthase II: oxsm.
(14) 3-Oxodecanoyl-[acp] => (3R)-3-Hydroxydecanoyl-[acyl-carrier protein]. (3R)-3-Hydroxydecanoyl-[acyl-carrier protein] + NADP+ <=> 3-Oxodecanoyl-[acp] + NADPH (R04534, EC 2.3.1.85, 1.1.1.-). Catalysed by fatty acid synthase, animal type: fasn; carbonyl reductase 4 / 3-oxoacyl-[acyl-carrier protein] reductase beta subunit: cbr4.
(15) (3R)-3-Hydroxydecanoyl-[acyl-carrier protein] => trans-Dec-2-enoyl-[acp]. (3R)-3-Hydroxydecanoyl-[acyl-carrier protein] <=> trans-Dec-2-enoyl-[acp] + H2O (R04535, EC 2.3.1.85, 4.2.1.-). Catalysed by fatty acid synthase, animal type: fasn; 3-hydroxyacyl-thioester dehydratase, animal type: 135235131.
(16) trans-Dec-2-enoyl-[acp] => Decanoyl-[acp]. Decanoyl-[acp] + NADP+ <=> trans-Dec-2-enoyl-[acp] + NADPH + H+ (R04962, EC 2.3.1.85, 1.3.1.-). Catalysed by fatty acid synthase, animal type: fasn; mitochondrial enoyl-[acyl-carrier protein] reductase / trans-2-enoyl-CoA reductase: 135257400, mecr.
(17) Decanoyl-[acp] + Malonyl-[acyl-carrier protein] => 3-Oxododecanoyl-[acp]. Decanoyl-[acp] + Malonyl-[acyl-carrier protein] <=> 3-Oxododecanoyl-[acp] + CO2 + Acyl-carrier protein (R04963, EC 2.3.1.179, 2.3.1.85). Catalysed by fatty acid synthase, animal type: fasn; 3-oxoacyl-[acyl-carrier-protein] synthase II: oxsm.
(18) 3-Oxododecanoyl-[acp] => (3R)-3-Hydroxydodecanoyl-[acyl-carrier protein]. (3R)-3-Hydroxydodecanoyl-[acyl-carrier protein] + NADP+ <=> 3-Oxododecanoyl-[acp] + NADPH + H+ (R04964, EC 2.3.1.85, 1.1.1.-). Catalysed by fatty acid synthase, animal type: fasn; carbonyl reductase 4 / 3-oxoacyl-[acyl-carrier protein] reductase beta subunit: cbr4.
(19) (3R)-3-Hydroxydodecanoyl-[acyl-carrier protein] => trans-Dodec-2-enoyl-[acp]. (3R)-3-Hydroxydodecanoyl-[acyl-carrier protein] <=> trans-Dodec-2-enoyl-[acp] + H2O (R04965, EC 2.3.1.85, 4.2.1.-). Catalysed by fatty acid synthase, animal type: fasn; 3-hydroxyacyl-thioester dehydratase, animal type: 135235131.
(20) trans-Dodec-2-enoyl-[acp] => Dodecanoyl-[acyl-carrier protein]. Dodecanoyl-[acyl-carrier protein] + NADP+ <=> trans-Dodec-2-enoyl-[acp] + NADPH + H+ (R04725, EC 2.3.1.85, 1.3.1.-). Catalysed by fatty acid synthase, animal type: fasn; mitochondrial enoyl-[acyl-carrier protein] reductase / trans-2-enoyl-CoA reductase: 135257400, mecr.
(21) Dodecanoyl-[acyl-carrier protein] + Malonyl-[acyl-carrier protein] => 3-Oxotetradecanoyl-[acp]. Dodecanoyl-[acyl-carrier protein] + Malonyl-[acyl-carrier protein] <=> 3-Oxotetradecanoyl-[acp] + CO2 + Acyl-carrier protein (R04726, EC 2.3.1.179, 2.3.1.85). Catalysed by fatty acid synthase, animal type: fasn; 3-oxoacyl-[acyl-carrier-protein] synthase II: oxsm.
(22) 3-Oxotetradecanoyl-[acp] => (3R)-3-Hydroxytetradecanoyl-[acyl-carrier protein]. (3R)-3-Hydroxytetradecanoyl-[acyl-carrier protein] + NADP+ <=> 3-Oxotetradecanoyl-[acp] + NADPH + H+ (R04566, EC 2.3.1.85, 1.1.1.-). Catalysed by fatty acid synthase, animal type: fasn; carbonyl reductase 4 / 3-oxoacyl-[acyl-carrier protein] reductase beta subunit: cbr4.
(23) (3R)-3-Hydroxytetradecanoyl-[acyl-carrier protein] => trans-Tetradec-2-enoyl-[acp]. (3R)-3-Hydroxytetradecanoyl-[acyl-carrier protein] <=> trans-Tetradec-2-enoyl-[acp] + H2O (R04568, EC 2.3.1.85, 4.2.1.-). Catalysed by fatty acid synthase, animal type: fasn; 3-hydroxyacyl-thioester dehydratase, animal type: 135235131.
(24) trans-Tetradec-2-enoyl-[acp] => Tetradecanoyl-[acp]. Tetradecanoyl-[acp] + NADP+ <=> trans-Tetradec-2-enoyl-[acp] + NADPH + H+ (R04967, EC 2.3.1.85, 1.3.1.-). Catalysed by fatty acid synthase, animal type: fasn; mitochondrial enoyl-[acyl-carrier protein] reductase / trans-2-enoyl-CoA reductase: 135257400, mecr.
(25) Tetradecanoyl-[acp] + Malonyl-[acyl-carrier protein] => 3-Oxohexadecanoyl-[acp]. Tetradecanoyl-[acp] + Malonyl-[acyl-carrier protein] <=> 3-Oxohexadecanoyl-[acp] + CO2 + Acyl-carrier protein (R04968, EC 2.3.1.179, 2.3.1.85). Catalysed by fatty acid synthase, animal type: fasn; 3-oxoacyl-[acyl-carrier-protein] synthase II: oxsm.
(26) 3-Oxohexadecanoyl-[acp] => (3R)-3-Hydroxypalmitoyl-[acyl-carrier protein]. (3R)-3-Hydroxypalmitoyl-[acyl-carrier protein] + NADP+ <=> 3-Oxohexadecanoyl-[acp] + NADPH + H+ (R04543, EC 2.3.1.85, 1.1.1.-). Catalysed by fatty acid synthase, animal type: fasn; carbonyl reductase 4 / 3-oxoacyl-[acyl-carrier protein] reductase beta subunit: cbr4.
(27) (3R)-3-Hydroxypalmitoyl-[acyl-carrier protein] => trans-Hexadec-2-enoyl-[acp]. (3R)-3-Hydroxypalmitoyl-[acyl-carrier protein] <=> trans-Hexadec-2-enoyl-[acp] + H2O (R04544, EC 2.3.1.85, 4.2.1.-). Catalysed by fatty acid synthase, animal type: fasn; 3-hydroxyacyl-thioester dehydratase, animal type: 135235131.
(28) trans-Hexadec-2-enoyl-[acp] => Hexadecanoyl-[acp]. Hexadecanoyl-[acp] + NADP+ <=> trans-Hexadec-2-enoyl-[acp] + NADPH + H+ (R04970, EC 2.3.1.85, 1.3.1.-). Catalysed by fatty acid synthase, animal type: fasn; mitochondrial enoyl-[acyl-carrier protein] reductase / trans-2-enoyl-CoA reductase: 135257400, mecr.

beta-Oxidation (module M00087, complete in this genome):
(1) Palmitoyl-CoA => trans-Hexadec-2-enoyl-CoA. Palmitoyl-CoA + FAD <=> trans-Hexadec-2-enoyl-CoA + FADH2 (R01279, EC 1.3.3.6, 1.3.8.7, 1.3.8.8, 1.3.8.9). Catalysed by acyl-CoA oxidase: acox1 (135249052), acox3 (135259959); acyl-CoA dehydrogenase: acadm (135258341); long-chain-acyl-CoA dehydrogenase: acadl (135240451); very long chain acyl-CoA dehydrogenase: acadvl (135251448).
(2) trans-Hexadec-2-enoyl-CoA <=> (S)-3-Hydroxyhexadecanoyl-CoA. (S)-3-Hydroxyhexadecanoyl-CoA <=> trans-Hexadec-2-enoyl-CoA + H2O (R04738, EC 4.2.1.17). Catalysed by enoyl-CoA hydratase: echs1 (135244410); enoyl-CoA hydratase / 3-hydroxyacyl-CoA dehydrogenase / 3,2-trans-enoyl-CoA isomerase: ehhadh (135250804); enoyl-CoA hydratase / long-chain 3-hydroxyacyl-CoA dehydrogenase: hadhaa (135257778).
(3) (S)-3-Hydroxyhexadecanoyl-CoA <=> 3-Oxopalmitoyl-CoA. (S)-3-Hydroxyhexadecanoyl-CoA + NAD+ <=> 3-Oxopalmitoyl-CoA + NADH + H+ (R04737, EC 1.1.1.211, 1.1.1.35). Catalysed by 3-hydroxyacyl-CoA dehydrogenase: hadh (135254746); enoyl-CoA hydratase / 3-hydroxyacyl-CoA dehydrogenase / 3,2-trans-enoyl-CoA isomerase: ehhadh; enoyl-CoA hydratase / long-chain 3-hydroxyacyl-CoA dehydrogenase: hadhaa.
(4) 3-Oxopalmitoyl-CoA <=> Tetradecanoyl-CoA + Acetyl-CoA. Tetradecanoyl-CoA + Acetyl-CoA <=> CoA + 3-Oxopalmitoyl-CoA (R03991, EC 2.3.1.16). Catalysed by acetyl-CoA acyltransferase 2: acaa2 (135264636); acetyl-CoA acyltransferase: hadhb (135258071); acetyl-CoA acyltransferase 1: acaa1 (135252683).
(5) Tetradecanoyl-CoA => trans-Tetradec-2-enoyl-CoA. Tetradecanoyl-CoA + FAD <=> trans-Tetradec-2-enoyl-CoA + FADH2 (R03990, EC 1.3.3.6, 1.3.8.7, 1.3.8.8, 1.3.8.9). Catalysed by acyl-CoA oxidase: acox1, acox3; acyl-CoA dehydrogenase: acadm; long-chain-acyl-CoA dehydrogenase: acadl; very long chain acyl-CoA dehydrogenase: acadvl.
(6) trans-Tetradec-2-enoyl-CoA <=> (S)-3-Hydroxytetradecanoyl-CoA. (S)-3-Hydroxytetradecanoyl-CoA <=> trans-Tetradec-2-enoyl-CoA + H2O (R04740, EC 4.2.1.17). Catalysed by enoyl-CoA hydratase: echs1; enoyl-CoA hydratase / 3-hydroxyacyl-CoA dehydrogenase / 3,2-trans-enoyl-CoA isomerase: ehhadh; enoyl-CoA hydratase / long-chain 3-hydroxyacyl-CoA dehydrogenase: hadhaa.
(7) (S)-3-Hydroxytetradecanoyl-CoA <=> 3-Oxotetradecanoyl-CoA. (S)-3-Hydroxytetradecanoyl-CoA + NAD+ <=> 3-Oxotetradecanoyl-CoA + NADH (R04739, EC 1.1.1.211, 1.1.1.35). Catalysed by 3-hydroxyacyl-CoA dehydrogenase: hadh; enoyl-CoA hydratase / 3-hydroxyacyl-CoA dehydrogenase / 3,2-trans-enoyl-CoA isomerase: ehhadh; enoyl-CoA hydratase / long-chain 3-hydroxyacyl-CoA dehydrogenase: hadhaa.
(8) 3-Oxotetradecanoyl-CoA <=> Lauroyl-CoA + Acetyl-CoA. Lauroyl-CoA + Acetyl-CoA <=> CoA + 3-Oxotetradecanoyl-CoA (R03858, EC 2.3.1.16). Catalysed by acetyl-CoA acyltransferase 2: acaa2; acetyl-CoA acyltransferase: hadhb; acetyl-CoA acyltransferase 1: acaa1.
(9) Lauroyl-CoA => 2-trans-Dodecenoyl-CoA. Lauroyl-CoA + FAD <=> 2-trans-Dodecenoyl-CoA + FADH2 (R03857, EC 1.3.3.6, 1.3.8.7, 1.3.8.8). Catalysed by acyl-CoA oxidase: acox1, acox3; acyl-CoA dehydrogenase: acadm; long-chain-acyl-CoA dehydrogenase: acadl.
(10) 2-trans-Dodecenoyl-CoA <=> (S)-3-Hydroxydodecanoyl-CoA. (S)-3-Hydroxydodecanoyl-CoA <=> 2-trans-Dodecenoyl-CoA + H2O (R04170, EC 4.2.1.17). Catalysed by enoyl-CoA hydratase: echs1; enoyl-CoA hydratase / 3-hydroxyacyl-CoA dehydrogenase / 3,2-trans-enoyl-CoA isomerase: ehhadh; enoyl-CoA hydratase / long-chain 3-hydroxyacyl-CoA dehydrogenase: hadhaa.
(11) (S)-3-Hydroxydodecanoyl-CoA <=> 3-Oxododecanoyl-CoA. (S)-3-Hydroxydodecanoyl-CoA + NAD+ <=> 3-Oxododecanoyl-CoA + NADH + H+ (R04741, EC 1.1.1.211, 1.1.1.35). Catalysed by 3-hydroxyacyl-CoA dehydrogenase: hadh; enoyl-CoA hydratase / 3-hydroxyacyl-CoA dehydrogenase / 3,2-trans-enoyl-CoA isomerase: ehhadh; enoyl-CoA hydratase / long-chain 3-hydroxyacyl-CoA dehydrogenase: hadhaa.
(12) 3-Oxododecanoyl-CoA <=> Decanoyl-CoA + Acetyl-CoA. Decanoyl-CoA + Acetyl-CoA <=> CoA + 3-Oxododecanoyl-CoA (R04742, EC 2.3.1.16). Catalysed by acetyl-CoA acyltransferase 2: acaa2; acetyl-CoA acyltransferase: hadhb; acetyl-CoA acyltransferase 1: acaa1.
(13) Decanoyl-CoA => trans-Dec-2-enoyl-CoA. Decanoyl-CoA + FAD <=> trans-Dec-2-enoyl-CoA + FADH2 (R04754, EC 1.3.3.6, 1.3.8.7, 1.3.8.8). Catalysed by acyl-CoA oxidase: acox1, acox3; acyl-CoA dehydrogenase: acadm; long-chain-acyl-CoA dehydrogenase: acadl.
(14) trans-Dec-2-enoyl-CoA <=> (S)-Hydroxydecanoyl-CoA. (S)-Hydroxydecanoyl-CoA <=> trans-Dec-2-enoyl-CoA + H2O (R04744, EC 4.2.1.17). Catalysed by enoyl-CoA hydratase: echs1; enoyl-CoA hydratase / 3-hydroxyacyl-CoA dehydrogenase / 3,2-trans-enoyl-CoA isomerase: ehhadh; enoyl-CoA hydratase / long-chain 3-hydroxyacyl-CoA dehydrogenase: hadhaa.
(15) (S)-Hydroxydecanoyl-CoA <=> 3-Oxodecanoyl-CoA. (S)-Hydroxydecanoyl-CoA + NAD+ <=> 3-Oxodecanoyl-CoA + NADH + H+ (R04743, EC 1.1.1.211, 1.1.1.35). Catalysed by 3-hydroxyacyl-CoA dehydrogenase: hadh; enoyl-CoA hydratase / 3-hydroxyacyl-CoA dehydrogenase / 3,2-trans-enoyl-CoA isomerase: ehhadh; enoyl-CoA hydratase / long-chain 3-hydroxyacyl-CoA dehydrogenase: hadhaa.
(16) 3-Oxodecanoyl-CoA <=> Octanoyl-CoA + Acetyl-CoA. Octanoyl-CoA + Acetyl-CoA <=> CoA + 3-Oxodecanoyl-CoA (R03778, EC 2.3.1.16). Catalysed by acetyl-CoA acyltransferase 2: acaa2; acetyl-CoA acyltransferase: hadhb; acetyl-CoA acyltransferase 1: acaa1.
(17) Octanoyl-CoA => trans-Oct-2-enoyl-CoA. Octanoyl-CoA + FAD <=> trans-Oct-2-enoyl-CoA + FADH2 (R03777, EC 1.3.3.6, 1.3.8.7, 1.3.8.8). Catalysed by acyl-CoA oxidase: acox1, acox3; acyl-CoA dehydrogenase: acadm; long-chain-acyl-CoA dehydrogenase: acadl.
(18) trans-Oct-2-enoyl-CoA <=> (S)-3-Hydroxyoctanoyl-CoA. (S)-3-Hydroxyoctanoyl-CoA <=> trans-Oct-2-enoyl-CoA + H2O (R04746, EC 4.2.1.17). Catalysed by enoyl-CoA hydratase: echs1; enoyl-CoA hydratase / 3-hydroxyacyl-CoA dehydrogenase / 3,2-trans-enoyl-CoA isomerase: ehhadh; enoyl-CoA hydratase / long-chain 3-hydroxyacyl-CoA dehydrogenase: hadhaa.
(19) (S)-3-Hydroxyoctanoyl-CoA <=> 3-Oxooctanoyl-CoA. (S)-3-Hydroxyoctanoyl-CoA + NAD+ <=> 3-Oxooctanoyl-CoA + NADH + H+ (R04745, EC 1.1.1.211, 1.1.1.35). Catalysed by 3-hydroxyacyl-CoA dehydrogenase: hadh; enoyl-CoA hydratase / 3-hydroxyacyl-CoA dehydrogenase / 3,2-trans-enoyl-CoA isomerase: ehhadh; enoyl-CoA hydratase / long-chain 3-hydroxyacyl-CoA dehydrogenase: hadhaa.
(20) 3-Oxooctanoyl-CoA <=> Hexanoyl-CoA + Acetyl-CoA. Hexanoyl-CoA + Acetyl-CoA <=> CoA + 3-Oxooctanoyl-CoA (R04747, EC 2.3.1.16). Catalysed by acetyl-CoA acyltransferase 2: acaa2; acetyl-CoA acyltransferase: hadhb; acetyl-CoA acyltransferase 1: acaa1.
(21) Hexanoyl-CoA => trans-Hex-2-enoyl-CoA. Hexanoyl-CoA + FAD <=> trans-Hex-2-enoyl-CoA + FADH2 (R04751, EC 1.3.3.6, 1.3.8.1, 1.3.8.5, 1.3.8.7, 1.3.8.8). Catalysed by acyl-CoA oxidase: acox1, acox3; butyryl-CoA dehydrogenase: acads (135239144); acyl-CoA dehydrogenase: acadm; long-chain-acyl-CoA dehydrogenase: acadl; short-chain 2-methylacyl-CoA dehydrogenase: acadsb (135247344).
(22) trans-Hex-2-enoyl-CoA <=> (S)-Hydroxyhexanoyl-CoA. (S)-Hydroxyhexanoyl-CoA <=> trans-Hex-2-enoyl-CoA + H2O (R04749, EC 4.2.1.17). Catalysed by enoyl-CoA hydratase: echs1; enoyl-CoA hydratase / 3-hydroxyacyl-CoA dehydrogenase / 3,2-trans-enoyl-CoA isomerase: ehhadh; enoyl-CoA hydratase / long-chain 3-hydroxyacyl-CoA dehydrogenase: hadhaa.
(23) (S)-Hydroxyhexanoyl-CoA <=> 3-Oxohexanoyl-CoA. (S)-Hydroxyhexanoyl-CoA + NAD+ <=> 3-Oxohexanoyl-CoA + NADH + H+ (R04748, EC 1.1.1.211, 1.1.1.35). Catalysed by 3-hydroxyacyl-CoA dehydrogenase: hadh; enoyl-CoA hydratase / 3-hydroxyacyl-CoA dehydrogenase / 3,2-trans-enoyl-CoA isomerase: ehhadh; enoyl-CoA hydratase / long-chain 3-hydroxyacyl-CoA dehydrogenase: hadhaa.
